EMBL GEMs Bdellovibrio bacteriovorus R0: Nitrogen metabolism
Organism: Bdellovibrio bacteriovorus R0
6 reactions and 4 genes.
The model file names no subsystems; reactions are grouped by the subsystem or pathway that their identifiers have in BiGG, VMH, KEGG or MetaCyc, so a group may be only a fragment of its pathway.

reaction | equation | compartment | EC | gene rule | PMID
Allantoinase | Allantoin + H2O => Allantoate + H+ | cytosol | 3.5.2.5 | WP_061833986.1 | -
GLYCL 2 | CO2 + 5,10-Methylenetetrahydrofolate + NADH + Ammonium => Glycine + NAD+ + 5,6,7,8-Tetrahydrofolate | cytosol | 2.1.2.10 | WP_061834850.1 | -
Carboxylic acid dissociation | CO2 + H2O <=> Carbonic acid | cytosol | - | WP_061835179.1 or WP_061835442.1 | -
Nitrite Reductase (Ubiquinole-8, periplasm) | 3 Ubiquinol-8 [cytosol] + 2 H+ [periplasm] + Nitrite [periplasm] => 3 Ubiquinone-8 [cytosol] + 2 H2O [periplasm] + Ammonium [periplasm] | several | - | - | -
Nitrite Reductase (Menaquinole-8, periplasm) | 3 Menaquinol 8 [cytosol] + 2 H+ [periplasm] + Nitrite [periplasm] => 3 Menaquinone 8 [cytosol] + 2 H2O [periplasm] + Ammonium [periplasm] | several | - | - | -
Ureidoglycolate hydrolase | 2 H+ + H2O + (-)-Ureidoglycolate => CO2 + Glyoxylate + 2 Ammonium | cytosol | 3.5.3.19 | - | -

Genes: WP_061833986.1, WP_061834850.1, WP_061835179.1, WP_061835442.1